Retinol metabolism in Lactiplantibacillus plantarum
Subsystem of Lactobacillus plantarum strain LZ95 (Tjmoutinho/Lactobacillus), a genome-scale metabolic model of Lactiplantibacillus plantarum. It holds 4 reactions and 6 genes.
The model file names no subsystems; reactions are grouped by the subsystem or pathway that their identifiers have in BiGG, VMH, KEGG or MetaCyc, so a group may be only a fragment of its pathway.

1. Palmitoyl-CoA:retinol O-acyltransferase (rxn01701_c), EC 2.3.1.76
   Palmitoyl-CoA + Retinol <=> CoA + Retinol palmitate  (cytosol)
   Genes: 1590_._175_._peg_._2681

2. Acyl-CoA:retinol O-acyltransferase (rxn06160_c), EC 2.3.1.76
   Retinol + Acyl-CoA <=> CoA + H+ + Retinyl ester  (cytosol)
   Genes: 1590_._175_._peg_._2681

3. Retinol:NAD+ oxidoreductase (rxn01530_c), EC 1.1.1.1, 1.1.1.105
   NAD + Retinol <=> NADH + H+ + Retinal  (cytosol)
   Genes: 1590_._175_._peg_._1951 or 1590_._175_._peg_._288 or 1590_._175_._peg_._3169 or 1590_._175_._peg_._700 or 1590_._175_._peg_._859

4. Palmitoyl-CoA:retinol O-acyltransferase (rxn11892_c), EC 2.3.1.76
   Palmitoyl-CoA + 11-cis-Retinol <=> CoA + 11-cis-Retinyl palmitate  (cytosol)
   Genes: 1590_._175_._peg_._2681